One subsystem of AUG15_reduced_model_CF_ZeLa_P4_Bio144 (LewisLabUCSD/iCHO3K), a genome-scale metabolic model of an organism or community that the file does not name: 19 reactions and 13 genes.

- H+ + n-[(r)-pantothenoyl]-l-cysteinate ⇌ co2 + pantetheine in the cytosol. N-((R)-Pantothenoyl)-L-cysteine carboxy-lyase Pantothenate and CoA biosynthesis EC:4.1.1.30, no gene assigned.
- atp c10h12n5o13p3 + pantetheine → H+ + adp c10h12n5o10p2 + pantetheine 4'-phosphate in the cytosol. ATP:pantetheine 4'-phosphotransferase, encoded by Pank3 or Pank2 or Pank1 or Pank4.
- h2o + pantetheine 4'-phosphate → phosphate + pantetheine in the cytosol. phosphatase (pan4p) (EC 3.1.3.-), no gene assigned.
- h2o + pantetheine → (r)-pantothenate + cysteamine in the cytosol. Hydrolase Class ( RXN R02973) (EC 3.5.1.92), encoded by Vnn1.
- atp c10h12n5o13p3 + (r)-pantothenate → H+ + adp c10h12n5o10p2 + d-4'-phosphopantothenate in the cytosol. pantothenate kinase (EC 2.7.1.33), encoded by Pank3 or Pank2 or Pank1 or Pank4.
- l-cysteine + ctp c9h12n3o14p3 + d-4'-phosphopantothenate → H+ + diphosphate + cmp c9h12n3o8p + n-((r)-4-phosphopantothenoyl)-l-cysteine in the cytosol. (R)-4-Phosphopantothenate:L-cysteine ligase EC:6.3.2.5, encoded by Ppcs.
- H+ + n-((r)-4-phosphopantothenoyl)-l-cysteine → co2 + pantetheine 4'-phosphate in the cytosol. phosphopantothenoylcysteine decarboxylase (EC 4.1.1.36), encoded by Ppcdc.
- atp c10h12n5o13p3 + H+ + pantetheine 4'-phosphate → diphosphate + dephospho-coa in the cytosol. Phosphopantetheine adenylyltransferase (EC 2.7.7.3), encoded by Coasy.
- atp c10h12n5o13p3 + dephospho-coa → H+ + CoA + adp c10h12n5o10p2 in the cytosol. dephospho-CoA kinase (EC 2.7.1.24), encoded by Coasy.
- atp c10h12n5o13p3 + l-cysteine + d-4'-phosphopantothenate → amp c10h12n5o7p + H+ + diphosphate + n-((r)-4-phosphopantothenoyl)-l-cysteine in the cytosol. phosphopantothenate-cysteine ligase (EC 6.3.2, 6.3.2.5), encoded by Ppcs.
- atp c10h12n5o13p3 + n-[(r)-pantothenoyl]-l-cysteinate → H+ + adp c10h12n5o10p2 + n-((r)-4-phosphopantothenoyl)-l-cysteine in the cytosol. ATP:pantothenate 4-phosphotransferase (EC 2.7.1.33), encoded by Pank3 or Pank2 or Pank1 or Pank4.
- atp c10h12n5o13p3 + n-[(r)-pantothenoyl]-l-cysteinate → H+ + adp c10h12n5o10p2 + n-((r)-4-phosphopantothenoyl)-l-cysteine in the mitochondrion. ATP:pantothenate 4-phosphotransferase (EC 2.7.1.33), encoded by Pank3 or Pank2 or Pank1 or Pank4.
- H+ + n-((r)-4-phosphopantothenoyl)-l-cysteine ⇌ co2 + pantetheine 4'-phosphate in the mitochondrion. N-[(R)-4-Phosphopantothenoyl]-L-cysteine carboxy-lyase Pantothenate and CoA biosynthesis EC:4.1.1.36, encoded by Ppcdc.
- H+ + atp c10h12n5o13p3 + pantetheine 4'-phosphate → diphosphate + dephospho-coa in the mitochondrion. ATP:pantetheine-4-phosphate adenylyltransferase Pantothenate and CoA biosynthesis EC:2.7.7.3, encoded by Coasy.
- atp c10h12n5o13p3 + dephospho-coa → CoA + H+ + adp c10h12n5o10p2 in the mitochondrion. ATP:dephospho-CoA 3-phosphotransferase Pantothenate and CoA biosynthesis EC:2.7.1.24, encoded by Coasy.
- h2o + CoA → phosphate + dephospho coenzyme a in the lysosome. Lysosomal Acid Phosphorylase (CoA), encoded by Acp2 or Acp3 or Acp6 or Acp5.
- atp c10h12n5o13p3 + pantetheine → H+ + adp c10h12n5o10p2 + pantetheine 4'-phosphate in the mitochondrion. ATP:pantothenate 4-phosphotransferase Pantothenate and CoA biosynthesis EC:2.7.1.33 (EC 2.7.1.34), encoded by Pank3 or Pank2 or Pank1 or Pank4.
- CoA + apoprotein → adenosine 3',5'-bismonophosphate + acyl carrier protein in the cytosol. phosphopantetheinyl transferase (EC 2.7.8.7), encoded by Aasdhppt.
- h2o + acyl carrier protein → apoprotein + pantetheine 4'-phosphate in the cytosol. [Acyl-carrier-protein] 4-pantetheine-phosphohydrolase Pantothenate and CoA biosynthesis EC:3.1.4.14, no gene assigned.

Subsystem: COA METABOLISM